# Cardiolipin Biosynthesis CL(a-13:0/a-17:0/i-16:0/i-13:0)[rac] (SMP0418873)

Organism: Mus musculus
Category: Metabolite Pathway / Metabolic

## Reactions among these elements
1. Dihydroxyacetone phosphate + NADH => Glycerol 3-phosphate + NAD; catalysed by Glycerol-3-phosphate dehydrogenase [NAD(+)], cytoplasmic (Gpd1)
2. Anteisotridecanoyl-CoA + Glycerol 3-phosphate => Coenzyme A + LysoPA(a-13:0/0:0); catalysed by Glycerol-3-phosphate acyltransferase
3. LysoPA(a-13:0/0:0) + Anteisoheptadecanoyl-CoA => PA(a-13:0/a-17:0) + Coenzyme A; catalysed by 1-Acyl-sn-glycerol-3-phosphate acyltransferase epsilon
4. Cytidine triphosphate + PA(a-13:0/a-17:0) => Pyrophosphate + CDP-DG(a-13:0/a-17:0); catalysed by Phosphatidate cytidylyltransferase 2
5. CDP-DG(a-13:0/a-17:0) + Glycerol 3-phosphate => PGP(a-13:0/a-17:0) + Cytidine monophosphate; catalysed by CDP-diacylglycerol--glycerol-3-phosphate 3-phosphatidyltransferase, mitochondrial

## Proteins
Glycerol-3-phosphate dehydrogenase [NAD(+)], cytoplasmic (Gpd1, P13707); Glycerol-3-phosphate dehydrogenase [NAD(+)], cytoplasmic (Gpd1, Q5DTS5); 1-Acyl-sn-glycerol-3-phosphate acyltransferase epsilon (Agpat5, Q9D1E8); 1-acyl-sn-glycerol-3-phosphate acyltransferase epsilon (Agpat5, Q8CGN6); Phosphatidate cytidylyltransferase 2 (Cds2, Q99L43); Phosphatidate cytidylyltransferase 2 (Cds2, Q6NSU1); CDP-diacylglycerol--glycerol-3-phosphate 3-phosphatidyltransferase, mitochondrial (Pgs1, Q8BHF7); CDP-diacylglycerol--glycerol-3-phosphate 3-phosphatidyltransferase, mitochondrial (Pgs1, Q8R4R7); Phosphatidylglycerophosphatase and protein-tyrosine phosphatase 1 (Ptpmt1, Q66GT5); Phosphatidylglycerophosphatase and protein-tyrosine phosphatase 1 (Ptpmt1, Q9D622); Glycerol-3-phosphate acyltransferase; Cardiolipin synthase

## Genes in the diagram
Gpam, Crls1

## Metabolites
Anteisoheptadecanoyl-CoA; Anteisotridecanoyl-CoA; CDP-DG(a-13:0/a-17:0); CDP-DG(i-16:0/i-13:0); Coenzyme A; Cytidine monophosphate; Cytidine triphosphate; Dihydroxyacetone phosphate; Glycerol 3-phosphate; Hydrogen Ion; LysoPA(a-13:0/0:0); NAD; NADH; PA(a-13:0/a-17:0); PG(16:0/16:0); PGP(a-13:0/a-17:0); Phosphate; Pyrophosphate; Water

## Summary
Cardiolipin (CL) is an important component of the inner mitochondrial membrane where it constitutes about 20% of the total lipid composition. It is essential for the optimal function of numerous enzymes that are involved in mitochondrial energy metabolism (Wikipedia). Cardiolipin biosynthesis occurs mainly in the mitochondria, but there also exists an alternative synthesis route for CDP-diacylglycerol that takes place in the endoplasmic reticulum. This second route may supplement this pathway. All membrane-localized enzymes are coloured dark green in the image. First, dihydroxyacetone phosphate (or glycerone phosphate) from glycolysis is used by the cytosolic enzyme glycerol-3-phosphate dehydrogenase [NAD(+)] to synthesize sn-glycerol 3-phosphate. Second, the mitochondrial outer membrane enzyme glycerol-3-phosphate acyltransferase esterifies an acyl-group to the sn-1 position of sn-glycerol 3-phosphate to form 1-acyl-sn-glycerol 3-phosphate (lysophosphatidic acid or LPA). Third, the enzyme 1-acyl-sn-glycerol-3-phosphate acyltransferase converts LPA into phosphatidic acid (PA or 1,2-diacyl-sn-glycerol 3-phosphate) by esterifying an acyl-group to the sn-2 position of the glycerol backbone. PA is then transferred to the inner mitochondrial membrane to continue cardiolipin synthesis. Fourth, magnesium-dependent phosphatidate cytidylyltransferase catalyzes the conversion of PA into CDP-diacylglycerol. Fifth, CDP-diacylglycerol--glycerol-3-phosphate 3-phosphatidyltransferase synthesizes phosphatidylglycerophosphate (PGP). Sixth, phosphatidylglycerophosphatase and protein-tyrosine phosphatase dephosphorylates PGP to form phosphatidylglycerol (PG). Last, cardiolipin synthase catalyzes the synthesis of cardiolipin by transferring a phosphatidyl group from a second CDP-diacylglycerol to PG. It requires a divalent metal cation cofactor.

## References
PMID 3027100, PMID 3755721, PMID 3015943, PMID 1721057, PMID 16682971, PMID 16141072